Lactobacillus reuteri strain KLR3006 (Tjmoutinho/Lactobacillus): Peptidoglycan biosynthesis
Organism: Limosilactobacillus reuteri
7 reactions and 4 genes.
The model file names no subsystems; reactions are grouped by the subsystem or pathway that their identifiers have in BiGG, VMH, KEGG or MetaCyc, so a group may be only a fragment of its pathway.

1. UDP-N-acetylmuramoyl-L-alanyl-D-glutamate:L-lysine gamma-ligase (ADP-forming) (rxn02009_c), EC 6.3.2.7
   ATP + L-Lysine + UDP-N-acetylmuramoyl-L-alanyl-D-glutamate <=> ADP + Phosphate + H+ + UDP-N-acetylmuramoyl-L-alanyl-D-glutamyl-L-lysine  (cytosol)
   Genes: 1598_._307_._peg_._1391

2. Undecaprenyl-diphosphate phosphohydrolase (rxn03901_c), EC 3.6.1.27
   H2O + Bactoprenyl diphosphate => Phosphate + 2 H+ + Undecaprenylphosphate  (cytosol)

3. UDPMurAc(oyl-L-Ala-D-gamma-Glu-L-Lys-D-Ala-D-Ala):undecaprenyl-phosphate phospho-N-acetylmuramoyl-pentapeptide-transferase (rxn03903_c), EC 2.7.8.13
   Undecaprenylphosphate + UDPMurAc(oyl-L-Ala-D-gamma-Glu-L-Lys-D-Ala-D-Ala) <=> UMP + MurAc(oyl-L-Ala-D-gamma-Glu-L-Lys-D-Ala-D-Ala)-diphospho- undecaprenol  (cytosol)
   Genes: 1598_._307_._peg_._70

4. UDP-N-acetylmuramoyl-L-alanyl-gamma-D-glutamyl-meso-2,6-diaminopimeloyl-D-alanyl-D-alanine:undecaprenyl-phosphate phospho-N-acetylmuramoyl-pentapeptide-transferase (rxn03904_c), EC 2.7.8.13
   Undecaprenylphosphate + UDP-N-acetylmuramoyl-L-alanyl-D-glutamyl-6-carboxy-L-lysyl-D-alanyl- D-alanine <=> UMP + Undecaprenyl-diphospho-N-acetylmuramoyl-L-alanyl-D-glutamyl-meso-2-6-diaminopimeloyl-D-alanyl-D-alanine  (cytosol)
   Genes: 1598_._307_._peg_._70

5. UDP-N-acetyl-D-glucosamine:undecaprenyl-diphospho-N-acetylmuramoyl-L-alanyl-gamma-D-glutamyl-meso-2,6-diaminopimeloyl-D-alanyl-D-alanine 4-beta-N-acetylglucosaminlytransferase (rxn03408_c), EC 2.4.1.227
   UDP-N-acetylglucosamine + Undecaprenyl-diphospho-N-acetylmuramoyl-L-alanyl-D-glutamyl-meso-2-6-diaminopimeloyl-D-alanyl-D-alanine <=> UDP + Undecaprenyl-diphospho-N-acetylmuramoyl--N-acetylglucosamine-L-ala-D-glu-meso-2-6-diaminopimeloyl-D-ala-D-ala  (cytosol)
   Genes: 1598_._307_._peg_._72

6. UDP-N-acetyl-D-glucosamine:N-acetyl-alpha-D-muramyl(oyl-L-Ala-gamma-D-Glu-L-Lys-D-Ala-D-Ala)-diphosphoundecaprenol 4-beta-N-acetylglucosaminlytransferase (rxn03933_c), EC 2.4.1.227
   UDP-N-acetylglucosamine + MurAc(oyl-L-Ala-D-gamma-Glu-L-Lys-D-Ala-D-Ala)-diphospho- undecaprenol <=> UDP + Undecaprenyl-diphospho-N-acetylmuramoyl-(N-acetylglucosamine)-L-alanyl-gamma-D-glutamyl-L-lysyl-D-alanyl-D-alanine  (cytosol)
   Genes: 1598_._307_._peg_._72

7. Undecaprenyl-diphospho-N-acetylmuramoyl-(N-acetylglucosamine)-L-alanyl-gamma-D-glutamyl-L-lysyl-D-alanyl-D-alanine:ammonia ligase (ADP-forming) (rxn03407_c), EC 6.3.5.-
   ATP + NH3 + Undecaprenyl-diphospho-N-acetylmuramoyl-(N-acetylglucosamine)-L-alanyl-gamma-D-glutamyl-L-lysyl-D-alanyl-D-alanine => ADP + Phosphate + H+ + Undecaprenyl-diphospho-N-acetylmuramoyl-(N-acetylglucosamine)-L-alanyl-D-isoglutaminyl-L-lysyl-D-alanyl-D-alanine  (cytosol)
   Genes: 1598_._307_._peg_._1399